Cardiolipin Biosynthesis CL(a-13:0/i-15:0/18:2(9Z,11Z)/i-21:0) (SMP0046237, PW047143)

Organism: Homo sapiens
Category: Disease

Description
Cardiolipin (CL) is an important component of the inner mitochondrial membrane where it constitutes about 20% of the total lipid composition. It is essential for the optimal function of numerous enzymes that are involved in mitochondrial energy metabolism. (Wikipedia) Cardiolipin biosynthesis occurs mainly in the mitochondria, but there also exists an alternative synthesis route for CDP-diacylglycerol that takes place in the endoplasmic reticulum. This second route may supplement this pathway. All membrane-localized enzymes are coloured dark green in the image. First, dihydroxyacetone phosphate (or glycerone phosphate) from glycolysis is used by the cytosolic enzyme glycerol-3-phosphate dehydrogenase [NAD(+)] to synthesize sn-glycerol 3-phosphate. Second, the mitochondrial outer membrane enzyme glycerol-3-phosphate acyltransferase esterifies an acyl-group to the sn-1 position of sn-glycerol 3-phosphate to form 1-acyl-sn-glycerol 3-phosphate (lysophosphatidic acid or LPA). Third, the enzyme 1-acyl-sn-glycerol-3-phosphate acyltransferase converts LPA into phosphatidic acid (PA or 1,2-diacyl-sn-glycerol 3-phosphate) by esterifying an acyl-group to the sn-2 position of the glycerol backbone. PA is then transferred to the inner mitochondrial membrane to continue cardiolipin synthesis. Fourth, magnesium-dependent phosphatidate cytidylyltransferase catalyzes the conversion of PA into CDP-diacylglycerol. Fifth, CDP-diacylglycerol--glycerol-3-phosphate 3-phosphatidyltransferase synthesizes phosphatidylglycerophosphate (PGP). Sixth, phosphatidylglycerophosphatase and protein-tyrosine phosphatase dephosphorylates PGP to form phosphatidylglycerol (PG). Last, cardiolipin synthase catalyzes the synthesis of cardiolipin by transferring a phosphatidyl group from a second CDP-diacylglycerol to PG. It requires a divalent metal cation cofactor. Newly synthesized cardiolipins undergo remodeling, a process carried out by the enzyme tafazzin. A mutated tafazzin gene disrupts this post-synthetic remodeling and causes Barth syndrome (BTHS), an X-linked human disease (PMID: 16973164). BTHS patients seem to lack acyl specificity and consequently, many potential cardiolipin species can exist (PMID: 16226238).

Proteins
Phosphatidate cytidylyltransferase 2 (CDS2, O95674); Cardiolipin synthase (CRLS1, Q9UJA2); CDP-diacylglycerol--glycerol-3-phosphate 3-phosphatidyltransferase, mitochondrial (PGS1, Q32NB8); Glycerol-3-phosphate acyltransferase 1, mitochondrial (GPAM, Q9HCL2); Glycerol-3-phosphate dehydrogenase [NAD(+)], cytoplasmic (GPD1, P21695); Phosphatidylglycerophosphatase and protein-tyrosine phosphatase 1 (PTPMT1, Q8WUK0); 1-acyl-sn-glycerol-3-phosphate acyltransferase epsilon (AGPAT5, Q9NUQ2)

Metabolites
Anteisotridecanoyl-CoA; CDP-DG(18:2(9Z,11Z)/i-21:0); CDP-DG(a-13:0/i-15:0); CL(a-13:0/i-15:0/18:2(9Z,11Z)/i-21:0); Coenzyme A; Cytidine monophosphate; Cytidine triphosphate; Dihydroxyacetone phosphate; Glycerol 3-phosphate; Hydrogen Ion; Isopentadecanoyl-CoA; LPA(a-13:0/0:0); NAD; NADH; PA(a-13:0/i-15:0); PG(a-13:0/i-15:0); PGP(a-13:0/i-15:0); Phosphate; Pyrophosphate; Water

Steps
1. NADH + Dihydroxyacetone phosphate + Hydrogen Ion => NAD + Glycerol 3-phosphate; catalyst: Glycerol-3-phosphate dehydrogenase [NAD(+)], cytoplasmic (GPD1)
2. Anteisotridecanoyl-CoA + Glycerol 3-phosphate => Coenzyme A + LPA(a-13:0/0:0); catalyst: Glycerol-3-phosphate acyltransferase 1, mitochondrial (GPAM)
3. Isopentadecanoyl-CoA + LPA(a-13:0/0:0) => Coenzyme A + PA(a-13:0/i-15:0); catalyst: 1-acyl-sn-glycerol-3-phosphate acyltransferase epsilon (AGPAT5)
4. Cytidine triphosphate + PA(a-13:0/i-15:0) => CDP-DG(a-13:0/i-15:0) + Pyrophosphate; catalyst: Phosphatidate cytidylyltransferase 2 (CDS2); EC 2.7.7.41
5. CDP-DG(a-13:0/i-15:0) + Glycerol 3-phosphate => Cytidine monophosphate + PGP(a-13:0/i-15:0); catalyst: CDP-diacylglycerol--glycerol-3-phosphate 3-phosphatidyltransferase, mitochondrial (PGS1); EC 2.7.8.5
6. Water + PGP(a-13:0/i-15:0) => PG(a-13:0/i-15:0) + Phosphate; catalyst: Phosphatidylglycerophosphatase and protein-tyrosine phosphatase 1 (PTPMT1)
7. PG(a-13:0/i-15:0) + CDP-DG(18:2(9Z,11Z)/i-21:0) => Cytidine monophosphate + CL(a-13:0/i-15:0/18:2(9Z,11Z)/i-21:0); catalyst: Cardiolipin synthase (CRLS1)

Linked pathways
Glycolysis via Dihydroxyacetone phosphate

References
PMID 16678169, PMID 21173190, PMID 22409430, PMID 18238778, PMID 16460752, PMID 24549054, PMID 7772607, PMID 14702039, PMID 17974005